Path2Models BMID000000140844: Polycyclic aromatic hydrocarbon degradation
Organism: Owenweeksia hongkongensis (strain DSM 17368 / JCM 12287 / NRRL B-23963)
1 reaction and 1 gene.
The model assigns no subsystems; reactions are grouped by the KEGG pathway of their KEGG reaction, so a group may be only a fragment of its pathway. Arrows are two-way because the pipeline did not curate directions.

1. Protocatechuate:oxygen 3,4-oxidoreductase (decyclizing) (MNXR4119_i), EC 1.13.11.3
   2 H(+) + 3-carboxy-cis,cis-muconate(3-) <=> 3,4-dihydroxybenzoate + dioxygen  (intracellular)
   Genes: MetaCyc_GHWV_2929_MONOMER